1196159.3 (emmamglass/PATHGENN): Taurine and hypotaurine metabolism
Organism: Listeria monocytogenes serotype 4b str. 81-0558
4 reactions and 8 genes.
The model file names no subsystems; reactions are grouped by the subsystem or pathway that their identifiers have in BiGG, VMH, KEGG or MetaCyc, so a group may be only a fragment of its pathway.
Identifiers like lmf:LMOf2365_1176 are KEGG genes, often of other species, which seem to stand in for this genome's matching genes.

1. Acetate Kinase (Ec:2.7.2.1) (rxn34299_c), EC 2.7.2.15
   ATP + Acetate ⇌ ADP + Acetylphosphate  (cytosol)
   Genes: lmf:LMOf2365_1176 or lmol:LMOL312_1581 or achr:C2U31_11105

2. Acetyl-Coa:Phosphate Acetyltransferase (rxn34298_c), EC 2.3.1.8
   Phosphate + Acetyl-CoA ⇌ CoA + Acetylphosphate  (cytosol)
   Genes: rtg:NCTC13098_06494 or lia:JL58_06030 or lmf:LMOf2365_2135

3. 3-Sulfino-L-alanine carboxy-lyase (rxn01784_c), EC 4.1.1.15, 4.1.1.29
   3-Sulfinoalanine + H+ → Hypotaurine + CO2  (cytosol)
   Genes: lmf:LMOf2365_2405 or lmf:LMOf2365_2334

4. 3-Sulfo-L-Alanine Carboxy-Lyase (Taurine-Forming) (rxn01231_c), EC 4.1.1.-, 4.1.1.15, 4.1.1.29
   L-Cysteate + H+ → CO2 + Taurine  (cytosol)
   Genes: lmf:LMOf2365_2405 or lmf:LMOf2365_2334

Genes: lmf:LMOf2365_1176, lmol:LMOL312_1581, achr:C2U31_11105, rtg:NCTC13098_06494, lia:JL58_06030, lmf:LMOf2365_2135, lmf:LMOf2365_2405, lmf:LMOf2365_2334